Metabolic pathways - Pseudomonas sp. NyZ201 (part 5 of 6)
KEGG pathway psny01100
Organism: Pseudomonas sp. NyZ201 (Prokaryotes > Bacteria > other Gammaproteobacteria > Pseudomonas)
The steps and any description are KEGG's general ones. This genome's genes are matched to them by orthology.
Only part of this genome's gene assignments is listed here.

Further reactions
UDP-2-acetamido-2,6-dideoxy-beta-L-talose <=> UDP-N-acetyl-beta-L-fucosamine (R10676, EC 5.1.3.28). Catalysed by UDP-N-acetyl-L-fucosamine synthase: wecB (ACPFMA_07530).
(S)-1-Pyrroline-5-carboxylate <=> L-Proline. L-Proline + NAD+ <=> (S)-1-Pyrroline-5-carboxylate + NADH + H+ (R01248, EC 1.5.1.2). Catalysed by pyrroline-5-carboxylate reductase: proC.
GMP <=> Guanosine. GMP + H2O <=> Guanosine + Orthophosphate (R01227, EC 3.1.3.5, 3.1.3.-). Catalysed by 5'/3'-nucleotidase: surE; GMP/IMP 5'-nucleotidase: yrfG.
D-glycero-alpha-D-manno-Heptose 1,7-bisphosphate <=> D-glycero-alpha-D-manno-Heptose 1-phosphate. D-glycero-alpha-D-manno-Heptose 1,7-bisphosphate + H2O <=> D-glycero-alpha-D-manno-Heptose 1-phosphate + Orthophosphate (R09771, EC 3.1.3.83). Catalysed by D-glycero-D-manno-heptose 1,7-bisphosphate phosphatase: gmhB.
3-(Methylthio)propanoate <=> 3-(Methylthio)propanoyl-CoA. ATP + 3-(Methylthio)propanoate + CoA <=> AMP + Diphosphate + 3-(Methylthio)propanoyl-CoA (R10820, EC 6.2.1.44). Catalysed by 3-(methylthio)propionyl---CoA ligase: ACPFMA_09870.
N-Acetylmuramic acid 6-phosphate <=> N-Acetylmuramate. N-Acetylmuramic acid 6-phosphate + H2O <=> N-Acetylmuramate + Orthophosphate (R11785, EC 3.1.3.105). Catalysed by N-acetyl-D-muramate 6-phosphate phosphatase: mupP (ACPFMA_07410).
4-Aminobutanoate <=> Succinate semialdehyde. 4-Aminobutanoate + 2-Oxoglutarate <=> Succinate semialdehyde + L-Glutamate (R01648, EC 2.6.1.19). Catalysed by 5-aminovalerate/4-aminobutyrate aminotransferase: gabT.
Succinate semialdehyde <=> Succinate. Succinate semialdehyde + NAD+ + H2O <=> Succinate + NADH + H+ (R00713, EC 1.2.1.16, 1.2.1.24). Catalysed by succinate-semialdehyde dehydrogenase / glutarate-semialdehyde dehydrogenase: gabD; succinate-semialdehyde dehydrogenase: ACPFMA_17490.
Succinate semialdehyde <=> Succinate. Succinate semialdehyde + NADP+ + H2O <=> Succinate + NADPH + H+ (R00714, EC 1.2.1.16, 1.2.1.79). Catalysed by succinate-semialdehyde dehydrogenase / glutarate-semialdehyde dehydrogenase: gabD; succinate-semialdehyde dehydrogenase: ACPFMA_17490.
Prephenate <=> L-Arogenate. Oxaloacetate + L-Arogenate <=> L-Aspartate + Prephenate (R01731, EC 2.6.1.57). Catalysed by aromatic-amino-acid transaminase: ACPFMA_08115.
Phosphatidylserine <=> Phosphatidylethanolamine. Phosphatidylserine <=> Phosphatidylethanolamine + CO2 (R02055, EC 4.1.1.65). Catalysed by phosphatidylserine decarboxylase: asd (ACPFMA_26175).
L-Arogenate <=> L-Phenylalanine. L-Arogenate <=> L-Phenylalanine + H2O + CO2 (R00691, EC 4.2.1.51). Catalysed by chorismate mutase / prephenate dehydratase: pheA.
Choline <=> Betaine aldehyde. Choline + Acceptor <=> Betaine aldehyde + Reduced acceptor (R01025, EC 1.1.99.1). Catalysed by choline dehydrogenase: betA (ACPFMA_01770).
Nitrite <=> Ammonia. Ammonia + 3 NAD+ + 2 H2O <=> Nitrite + 3 NADH + 3 H+ (R00787, EC 1.7.1.15). Catalysed by nitrite reductase (NADH) small subunit: nirD (ACPFMA_07150).
UDP-glucuronate <=> UDP-D-galacturonate (R01385, EC 5.1.3.6). Catalysed by UDP-glucuronate 4-epimerase: ACPFMA_13525.
UDP-N-acetyl-alpha-D-glucosamine <=> UDP-N-acetyl-D-mannosamine (R00420, EC 5.1.3.14). Catalysed by UDP-N-acetylglucosamine 2-epimerase (non-hydrolysing): wecB (ACPFMA_13855).
Hexadecanoic acid <=> Palmitoyl-CoA. ATP + Hexadecanoic acid + CoA <=> AMP + Palmitoyl-CoA + Diphosphate (R01280, EC 6.2.1.3). Catalysed by long-chain-fatty-acid---CoA ligase: fadD1 (ACPFMA_20715), fadD2 (ACPFMA_20720).
Ubiquinone + NADH + H+ => Ubiquinol + NAD+. Ubiquinone + NADH + H+ + 4 H+ <=> Ubiquinol + NAD+ + 4 H+ (R11945, EC 7.1.1.2). Catalysed by NADH-quinone oxidoreductase subunit A: ACPFMA_10230; NADH-quinone oxidoreductase subunit E: nuoE (ACPFMA_10215); NADH-quinone oxidoreductase subunit F: nuoF (ACPFMA_10210); NADH-quinone oxidoreductase subunit G: nuoG (ACPFMA_10205); NADH-quinone oxidoreductase subunit H: nuoH (ACPFMA_10200); NADH-quinone oxidoreductase subunit I: nuoI (ACPFMA_10195); NADH-quinone oxidoreductase subunit J: nuoJ (ACPFMA_10190); NADH-quinone oxidoreductase subunit K: nuoK (ACPFMA_10185); NADH-quinone oxidoreductase subunit L: nuoL (ACPFMA_10180); NADH-quinone oxidoreductase subunit M: nuoM (ACPFMA_10175); NADH-quinone oxidoreductase subunit N: nuoN (ACPFMA_10170).
2-Oxoadipate <=> Glutaryl-CoA. 2-Oxoadipate + CoA + NAD+ <=> Glutaryl-CoA + CO2 + NADH + H+ (R01933, EC 1.2.1.-). Catalysed by dihydrolipoyl dehydrogenase: lpdA; 2-oxoglutarate dehydrogenase E2 component (dihydrolipoamide succinyltransferase): odhB (ACPFMA_19035).
3-Dehydroshikimate <=> 3,4-Dihydroxybenzoate. 3-Dehydroshikimate <=> 3,4-Dihydroxybenzoate + H2O (R01627, EC 4.2.1.118). Catalysed by 3-dehydroshikimate dehydratase: quiC (ACPFMA_25230).
(2E)-Octadecenoyl-[acp] <=> Octadecanoyl-[acyl-carrier protein]. (2E)-Octadecenoyl-[acp] + NADH + H+ <=> Octadecanoyl-[acyl-carrier protein] + NAD+ (R07765, EC 1.3.1.9). Catalysed by enoyl-[acyl-carrier protein] reductase I: fabI.
Retinol <=> Retinal. Retinol + NAD+ <=> Retinal + NADH + H+ (R02124, EC 1.1.1.1). Catalysed by alcohol dehydrogenase, propanol-preferring: ACPFMA_21170.
Pantetheine 4'-phosphate <=> Dephospho-CoA. Dephospho-CoA + H2O <=> Pantetheine 4'-phosphate + AMP (R03036, EC 3.6.1.9). Catalysed by nucleoside triphosphate diphosphatase: mazG (ACPFMA_06915).
Acetoacetyl-CoA <=> Acetoacetate. Succinyl-CoA + Acetoacetate <=> Succinate + Acetoacetyl-CoA (R00410, EC 2.8.3.5). Catalysed by 3-oxoacid CoA-transferase subunit A: ACPFMA_10045; 3-oxoacid CoA-transferase subunit B: ACPFMA_10050.
(S)-3-Hydroxybutanoyl-CoA <=> (R)-3-Hydroxybutanoyl-CoA (R03276, EC 5.1.2.3). Catalysed by 3-hydroxyacyl-CoA dehydrogenase / enoyl-CoA hydratase / 3-hydroxybutyryl-CoA epimerase / enoyl-CoA isomerase: fadB.
Propanoyl-CoA <=> Propanoyl phosphate. Propanoyl-CoA + Orthophosphate <=> Propanoyl phosphate + CoA (R00921, EC 2.3.1.8). Catalysed by phosphate acetyltransferase: pta.
Propanoyl-CoA <=> 2-Methylacetoacetyl-CoA. Propanoyl-CoA + Acetyl-CoA <=> CoA + 2-Methylacetoacetyl-CoA (R00927, EC 2.3.1.16). Catalysed by acetyl-CoA acyltransferase: ACPFMA_12000.
L-Glutamate <=> L-Glutamine. L-Glutamine + H2O <=> L-Glutamate + Ammonia (R00256, EC 3.5.1.2, 6.3.5.5). Catalysed by glutaminase: glsB (ACPFMA_17105); carbamoyl-phosphate synthase large subunit: carB; carbamoyl-phosphate synthase small subunit: carA.
L-Glutamate <=> D-Glutamate (R00260, EC 5.1.1.3). Catalysed by glutamate racemase: murI (ACPFMA_24755).
2-Oxoglutarate <=> L-Glutamate. 2 L-Glutamate + NADP+ <=> L-Glutamine + 2-Oxoglutarate + NADPH + H+ (R00114, EC 1.4.1.13). Catalysed by glutamate synthase (NADPH) large chain: gltB.
L-Glutamate <=> (S)-1-Pyrroline-5-carboxylate. (S)-1-Pyrroline-5-carboxylate + NAD+ + 2 H2O <=> L-Glutamate + NADH + H+ (R00707, EC 1.2.1.88). Catalysed by RHH-type transcriptional regulator, proline utilization regulon repressor / proline dehydrogenase / delta 1-pyrroline-5-carboxylate dehydrogenase: putA.
Glyoxylate <=> 2-Hydroxy-3-oxopropanoate. 2 Glyoxylate <=> 2-Hydroxy-3-oxopropanoate + CO2 (R00013, EC 4.1.1.47). Catalysed by tartronate-semialdehyde synthase: gcl (ACPFMA_19470).
L-erythro-4-Hydroxyglutamate <=> L-1-Pyrroline-3-hydroxy-5-carboxylate. L-1-Pyrroline-3-hydroxy-5-carboxylate + NAD+ + 2 H2O <=> L-erythro-4-Hydroxyglutamate + NADH + H+ (R04444, EC 1.2.1.88). Catalysed by RHH-type transcriptional regulator, proline utilization regulon repressor / proline dehydrogenase / delta 1-pyrroline-5-carboxylate dehydrogenase: putA.
L-erythro-4-Hydroxyglutamate <=> L-1-Pyrroline-3-hydroxy-5-carboxylate. L-1-Pyrroline-3-hydroxy-5-carboxylate + NADP+ + 2 H2O <=> L-erythro-4-Hydroxyglutamate + NADPH + H+ (R04445, EC 1.2.1.88). Catalysed by RHH-type transcriptional regulator, proline utilization regulon repressor / proline dehydrogenase / delta 1-pyrroline-5-carboxylate dehydrogenase: putA.
L-erythro-4-Hydroxyglutamate <=> L-4-Hydroxyglutamate semialdehyde. L-erythro-4-Hydroxyglutamate + NADH + H+ <=> L-4-Hydroxyglutamate semialdehyde + NAD+ + H2O (R05051, EC 1.2.1.88). Catalysed by RHH-type transcriptional regulator, proline utilization regulon repressor / proline dehydrogenase / delta 1-pyrroline-5-carboxylate dehydrogenase: putA.
Glyoxylate <=> Glycolate. Glycolate + Acceptor <=> Glyoxylate + Reduced acceptor (R00476, EC 1.1.99.14). Catalysed by glycolate dehydrogenase FAD-linked subunit: glcD; glycolate dehydrogenase FAD-binding subunit: glcE; glycolate dehydrogenase iron-sulfur subunit: glcF.
Glycolaldehyde <=> Glycolate. Glycolaldehyde + NAD+ + H2O <=> Glycolate + NADH + H+ (R01333, EC 1.2.1.21). Catalysed by lactaldehyde dehydrogenase / glycolaldehyde dehydrogenase: aldA (ACPFMA_18415).
Pyridoxine <=> Pyridoxine phosphate. ATP + Pyridoxine <=> ADP + Pyridoxine phosphate (R01909, EC 2.7.1.35). Catalysed by pyridoxine kinase: pdxY (ACPFMA_28440).
Hydroxypyruvate <=> 2-Hydroxy-3-oxopropanoate (R01394, EC 5.3.1.22). Catalysed by hydroxypyruvate isomerase: hyi (ACPFMA_19475).
alpha-Aminopropiononitrile <=> Alanine. alpha-Aminopropiononitrile + 2 H2O <=> Alanine + Ammonia (R03542, EC 3.5.5.1). Catalysed by nitrilase: ACPFMA_14010.
gamma-Amino-gamma-cyanobutanoate <=> Glutamate. gamma-Amino-gamma-cyanobutanoate + 2 H2O <=> Glutamate + Ammonia (R01887, EC 3.5.5.1). Catalysed by nitrilase: ACPFMA_14010.
Pyruvate <=> (S)-Lactate. (S)-Lactate + 2 Ferricytochrome c <=> Pyruvate + 2 Ferrocytochrome c + 2 H+ (R00196, EC 1.1.2.3). Catalysed by L-lactate dehydrogenase (cytochrome): lldD (ACPFMA_03980).
Acetaldehyde <=> Acetate. Acetaldehyde + NADP+ + H2O <=> Acetate + NADPH + H+ (R00711, EC 1.2.1.-). Catalysed by aldehyde dehydrogenase: exaC (ACPFMA_03465), exaC (ACPFMA_09670).
D-Ribose 1,5-bisphosphate <=> 5-Phospho-alpha-D-ribose 1-diphosphate. D-Ribose 1,5-bisphosphate + ATP <=> 5-Phospho-alpha-D-ribose 1-diphosphate + ADP (R06836, EC 2.7.4.23). Catalysed by ribose 1,5-bisphosphokinase: phnN (ACPFMA_20220).
Methylglyoxal <=> Pyruvate. Methylglyoxal + NAD+ + H2O <=> Pyruvate + NADH + H+ (R00203, EC 1.2.1.22). Catalysed by lactaldehyde dehydrogenase / glycolaldehyde dehydrogenase: aldA.
Pyruvate <=> Acetyl-CoA. Pyruvate + CoA + NAD+ <=> Acetyl-CoA + CO2 + NADH + H+ (R00209, EC 1.2.1.104). Catalysed by pyruvate dehydrogenase E1 component: aceE (ACPFMA_02185); dihydrolipoyl dehydrogenase: lpdA.
Pyruvate <=> L-Cysteine. L-Cysteine + H2O <=> Hydrogen sulfide + Pyruvate + Ammonia (R00782, EC 4.4.1.13). Catalysed by cysteine-S-conjugate beta-lyase: metC.
L-Cystine <=> Thiocysteine. L-Cystine + H2O <=> Pyruvate + Ammonia + Thiocysteine (R02408, EC 4.4.1.13). Catalysed by cysteine-S-conjugate beta-lyase: metC.
D-Cysteine <=> Pyruvate. D-Cysteine + H2O <=> Hydrogen sulfide + Ammonia + Pyruvate (R01874, EC 4.4.1.15). Catalysed by D-cysteine desulfhydrase: ACPFMA_27805.
L-Cysteine + [Enzyme]-cysteine <=> [Enzyme]-S-sulfanylcysteine. [Enzyme]-cysteine + L-Cysteine <=> [Enzyme]-S-sulfanylcysteine + L-Alanine (R07460, EC 2.8.1.7). Catalysed by cysteine desulfurase: ACPFMA_09770, ACPFMA_23315, ACPFMA_24025.
Phosphoenolpyruvate <=> Pyruvate. Nucleoside triphosphate + Pyruvate <=> NDP + Phosphoenolpyruvate (R02320, EC 2.7.1.40). Catalysed by pyruvate kinase: pyk.
Oxaloacetate <=> L-Aspartate. L-Aspartate + H2O + Oxygen <=> Oxaloacetate + Ammonia + Hydrogen peroxide (R00357, EC 1.4.3.16). Catalysed by L-aspartate oxidase: nadB.
Glyoxylate <=> Glycolate. Glycolate + NAD+ <=> Glyoxylate + NADH + H+ (R00717, EC 1.1.1.29). Catalysed by glycerate dehydrogenase: ACPFMA_24600.
2-Oxoglutarate <=> Succinyl-CoA. 2-Oxoglutarate + CoA + NAD+ <=> Succinyl-CoA + CO2 + NADH + H+ (R08549, EC 1.2.1.105). Catalysed by dihydrolipoyl dehydrogenase: lpdA; 2-oxoglutarate dehydrogenase E2 component (dihydrolipoamide succinyltransferase): odhB.
D-Glutamate <=> D-Glutamine. D-Glutamine + H2O <=> D-Glutamate + Ammonia (R01579, EC 3.5.1.2). Catalysed by glutaminase: glsB.
Succinate semialdehyde <=> 2,4-Dihydroxyhept-2-enedioate. Succinate semialdehyde + Pyruvate <=> 2,4-Dihydroxyhept-2-enedioate (R01647, EC 4.1.2.52). Catalysed by 4-hydroxy-2-oxoheptanedioate aldolase: hpaI (ACPFMA_18035).
2-Methylpropanoyl-CoA <=> 2-Methylprop-2-enoyl-CoA. 2-Methylpropanoyl-CoA + Acceptor <=> 2-Methylprop-2-enoyl-CoA + Reduced acceptor (R02661, EC 1.3.8.1, 1.3.8.7). Catalysed by butyryl-CoA dehydrogenase: ACPFMA_13190; acyl-CoA dehydrogenase: ACPFMA_10060.
2-Methylprop-2-enoyl-CoA <=> (S)-3-Hydroxyisobutyryl-CoA. 2-Methylprop-2-enoyl-CoA + H2O <=> (S)-3-Hydroxyisobutyryl-CoA (R04224, EC 4.2.1.17). Catalysed by 3-hydroxyacyl-CoA dehydrogenase / enoyl-CoA hydratase / 3-hydroxybutyryl-CoA epimerase / enoyl-CoA isomerase: fadB.
(S)-Methylmalonate semialdehyde <=> Propanoyl-CoA. (S)-Methylmalonate semialdehyde + CoA + NAD+ <=> Propanoyl-CoA + CO2 + NADH + H+ (R00935, EC 1.2.1.27). Catalysed by malonate-semialdehyde dehydrogenase (acetylating) / methylmalonate-semialdehyde dehydrogenase: ACPFMA_25385.
D-Phenylalanine <=> Phenylpyruvate. D-Phenylalanine + H2O + Quinone <=> Phenylpyruvate + Ammonia + Hydroquinone (R01374, EC 1.4.5.1). Catalysed by D-amino-acid dehydrogenase: dadA (ACPFMA_27920).
2-Phenylacetamide <=> Phenylacetic acid. 2-Phenylacetamide + H2O <=> Phenylacetic acid + Ammonia (R02540, EC 3.5.1.4). Catalysed by amidase: ACPFMA_11830.
L-Phenylalanine <=> 2-Phenylacetamide. L-Phenylalanine + Oxygen <=> 2-Phenylacetamide + CO2 (R00698, EC 1.11.1.21). Catalysed by catalase-peroxidase: katG (ACPFMA_06755).
L-Phenylalanine <=> L-Tyrosine. Tetrahydrobiopterin + L-Phenylalanine + Oxygen <=> Dihydrobiopterin + L-Tyrosine + H2O (R01795, EC 1.14.16.1). Catalysed by phenylalanine-4-hydroxylase: phhA (ACPFMA_20355).
Mandelonitrile <=> Prunasin. Prunasin + H2O <=> Mandelonitrile + D-Glucose (R02558, EC 3.2.1.21). Catalysed by beta-glucosidase: bglX (ACPFMA_05845).
Prunasin <=> Amygdalin. Prunasin + D-Glucose <=> Amygdalin + H2O (R02985, EC 3.2.1.21). Catalysed by beta-glucosidase: bglX.
Quercetin <=> Isoquercitrin. Isoquercitrin + H2O <=> Quercetin + beta-D-Glucose (R13065, EC 3.2.1.21). Catalysed by beta-glucosidase: bglX.
Feruloyl-CoA <=> 4-Hydroxy-3-methoxyphenyl-beta-hydroxypropanoyl-CoA. Feruloyl-CoA + H2O <=> 4-Hydroxy-3-methoxyphenyl-beta-hydroxypropanoyl-CoA (R05772, EC 4.1.2.61). Catalysed by feruloyl-CoA hydratase/lyase: ACPFMA_16130.
4-Hydroxy-3-methoxyphenyl-beta-hydroxypropanoyl-CoA <=> 4-Hydroxy-3-methoxy-benzaldehyde. 4-Hydroxy-3-methoxyphenyl-beta-hydroxypropanoyl-CoA <=> 4-Hydroxy-3-methoxy-benzaldehyde + Acetyl-CoA (R05773, EC 4.1.2.61). Catalysed by feruloyl-CoA hydratase/lyase: ACPFMA_16130.
4-Coumaryl alcohol <=> p-Hydroxyphenyl lignin (R04007, EC 1.11.1.21). Catalysed by catalase-peroxidase: katG.
Coniferyl alcohol <=> Guaiacyl lignin (R02596, EC 1.11.1.21). Catalysed by catalase-peroxidase: katG.
Sinapyl alcohol <=> Syringyl lignin (R03919, EC 1.11.1.21). Catalysed by catalase-peroxidase: katG.
Itaconate <=> Itaconyl-CoA. ATP + Itaconate + CoA <=> ADP + Orthophosphate + Itaconyl-CoA (R02404, EC 6.2.1.5). Catalysed by succinyl-CoA synthetase alpha subunit: sucD; succinyl-CoA synthetase beta subunit: sucC.
GTP <=> GMP. GTP + H2O <=> GMP + Diphosphate (R00426, EC 3.6.1.9). Catalysed by nucleoside triphosphate diphosphatase: mazG.
GTP <=> Guanosine 3'-diphosphate 5'-triphosphate. ATP + GTP <=> AMP + Guanosine 3'-diphosphate 5'-triphosphate (R00429, EC 2.7.6.5). Catalysed by GTP pyrophosphokinase: relA (ACPFMA_06910); GTP diphosphokinase / guanosine-3',5'-bis(diphosphate) 3'-diphosphatase: spoT (ACPFMA_28105).
Guanosine 3'-diphosphate 5'-triphosphate <=> Guanosine 3',5'-bis(diphosphate). Guanosine 3'-diphosphate 5'-triphosphate + H2O <=> Guanosine 3',5'-bis(diphosphate) + Orthophosphate (R03409, EC 3.6.1.11, 3.6.1.40). Catalysed by exopolyphosphatase / guanosine-5'-triphosphate,3'-diphosphate pyrophosphatase: ppx (ACPFMA_00960).
Guanosine 3',5'-bis(diphosphate) <=> GDP. Guanosine 3',5'-bis(diphosphate) + H2O <=> GDP + Diphosphate (R00336, EC 3.1.7.2). Catalysed by GTP diphosphokinase / guanosine-3',5'-bis(diphosphate) 3'-diphosphatase: spoT.
GDP <=> GTP. GTP + Pyruvate <=> GDP + Phosphoenolpyruvate (R00430, EC 2.7.1.40). Catalysed by pyruvate kinase: pyk.
Xanthosine 5'-phosphate <=> Xanthosine. Xanthosine 5'-phosphate + H2O <=> Xanthosine + Orthophosphate (R02719, EC 3.1.3.5). Catalysed by 5'/3'-nucleotidase: surE.
dGTP <=> dGMP. dGTP + H2O <=> dGMP + Diphosphate (R01855, EC 3.6.1.-). Catalysed by XTP/dITP diphosphohydrolase: rdgB (ACPFMA_01470).
Deoxyguanosine <=> dGMP. dGMP + H2O <=> Deoxyguanosine + Orthophosphate (R01968, EC 3.1.3.5). Catalysed by 5'/3'-nucleotidase: surE.
Tetrahydrofolate <=> 10-Formyltetrahydrofolate. 10-Formyltetrahydrofolate + H2O <=> Formate + Tetrahydrofolate (R00944, EC 3.5.1.10). Catalysed by formyltetrahydrofolate deformylase: purU (ACPFMA_02135), purU (ACPFMA_03755), purU (ACPFMA_05645), purU (ACPFMA_16180).
Tetrahydrofolate <=> 10-Formyltetrahydrofolate. L-Methionyl-tRNA + 10-Formyltetrahydrofolate <=> Tetrahydrofolate + N-Formylmethionyl-tRNA (R03940, EC 2.1.2.9). Catalysed by methionyl-tRNA formyltransferase: fmt (ACPFMA_00090).
Tetrahydrofolate <=> 5,10-Methenyltetrahydrofolate. 5'-Phosphoribosylglycinamide + 5,10-Methenyltetrahydrofolate + H2O <=> 5'-Phosphoribosyl-N-formylglycinamide + Tetrahydrofolate (R04326, EC 2.1.2.2). Catalysed by phosphoribosylglycinamide formyltransferase 1: purN.
Thiosulfate <=> Sulfite. Thiosulfate + Cyanide ion <=> Sulfite + Thiocyanate (R01931, EC 2.8.1.1). Catalysed by thiosulfate sulfurtransferase: glpE (ACPFMA_02590).
AMP <=> Adenine. AMP + H2O <=> Adenine + D-Ribose 5-phosphate (R00182, EC 3.2.2.4). Catalysed by AMP nucleosidase: amn (ACPFMA_03680); pyrimidine/purine-5'-nucleotide nucleosidase: ppnN (ACPFMA_18235).
ATP <=> AMP. ATP + H2O <=> AMP + Diphosphate (R00087, EC 3.6.1.9). Catalysed by nucleoside triphosphate diphosphatase: mazG.
3',5'-Cyclic AMP <=> AMP. 3',5'-Cyclic AMP + H2O <=> AMP (R00191, EC 3.1.4.53). Catalysed by 3',5'-cyclic-AMP phosphodiesterase: cpdA (ACPFMA_26265).
dATP <=> dADP. dATP + Pyruvate <=> dADP + Phosphoenolpyruvate (R01138, EC 2.7.1.40). Catalysed by pyruvate kinase: pyk.
dADP <=> dAMP. ATP + dAMP <=> ADP + dADP (R01547, EC 2.7.4.3). Catalysed by adenylate kinase: adk.
dAMP <=> Deoxyadenosine. dAMP + H2O <=> Deoxyadenosine + Orthophosphate (R02088, EC 3.1.3.5). Catalysed by 5'/3'-nucleotidase: surE.
Dimethyl sulfone <=> Methanesulfonic acid. Dimethyl sulfone + 2 Reduced FMN + 2 Oxygen <=> Methanesulfonic acid + Formaldehyde + 2 FMN + 2 H2O (R10203, EC 1.14.14.35). Catalysed by dimethylsulfone monooxygenase: sfnG (ACPFMA_12250).
Cob(I)yrinate a,c diamide <=> Adenosyl cobyrinate a,c diamide. Cob(I)yrinate a,c diamide + ATP <=> Adenosyl cobyrinate a,c diamide + Triphosphate (R05220, EC 2.5.1.17). Catalysed by cob(I)alamin adenosyltransferase: cobO.
Dimethylallyl diphosphate <=> tRNA containing 6-isopentenyladenosine. Dimethylallyl diphosphate + tRNA adenine <=> Diphosphate + tRNA containing 6-isopentenyladenosine (R01122, EC 2.5.1.75). Catalysed by tRNA dimethylallyltransferase: miaA (ACPFMA_26105).
3-Methyl-2-oxobutanoic acid <=> [Dihydrolipoyllysine-residue (2-methylpropanoyl)transferase] S-(2-methylpropanoyl)dihydrolipoyllysine. 3-Methyl-2-oxobutanoic acid + Enzyme N6-(lipoyl)lysine <=> [Dihydrolipoyllysine-residue (2-methylpropanoyl)transferase] S-(2-methylpropanoyl)dihydrolipoyllysine + CO2 (R01701, EC 1.2.4.4). Catalysed by 2-oxoisovalerate dehydrogenase E1 component subunit alpha: ACPFMA_20030.
2-Oxobutanoate <=> 2-(alpha-Hydroxypropyl)thiamine diphosphate. 2-Oxobutanoate + Thiamin diphosphate <=> 2-(alpha-Hydroxypropyl)thiamine diphosphate + CO2 (R10996, EC 1.2.4.4). Catalysed by 2-oxoisovalerate dehydrogenase E1 component subunit alpha: ACPFMA_20030.
2-(alpha-Hydroxypropyl)thiamine diphosphate <=> Enzyme N6-(S-propyldihydrolipoyl)lysine. 2-(alpha-Hydroxypropyl)thiamine diphosphate + Enzyme N6-(lipoyl)lysine <=> Enzyme N6-(S-propyldihydrolipoyl)lysine + Thiamin diphosphate (R10997, EC 1.2.4.4). Catalysed by 2-oxoisovalerate dehydrogenase E1 component subunit alpha: ACPFMA_20030.
(S)-3-Methyl-2-oxopentanoic acid <=> [Dihydrolipoyllysine-residue (2-methylpropanoyl)transferase] S-(2-methylbutanoyl)dihydrolipoyllysine. (S)-3-Methyl-2-oxopentanoic acid + Enzyme N6-(lipoyl)lysine <=> [Dihydrolipoyllysine-residue (2-methylpropanoyl)transferase] S-(2-methylbutanoyl)dihydrolipoyllysine + CO2 (R04225, EC 1.2.4.4). Catalysed by 2-oxoisovalerate dehydrogenase E1 component subunit alpha: ACPFMA_20030.
D-Fructose 1-phosphate <=> Glycerone phosphate. D-Fructose 1-phosphate <=> Glycerone phosphate + D-Glyceraldehyde (R02568, EC 4.1.2.13). Catalysed by fructose-bisphosphate aldolase, class II: fba.
D-Fructose 1-phosphate <=> D-Fructose 1,6-bisphosphate. ATP + D-Fructose 1-phosphate <=> ADP + D-Fructose 1,6-bisphosphate (R13203, EC 2.7.1.56). Catalysed by 1-phosphofructokinase: pfkB (ACPFMA_24330).
D-Fructose <=> D-Fructose 1-phosphate. Protein N(pi)-phospho-L-histidine + D-Fructose <=> Protein histidine + D-Fructose 1-phosphate (R03232, EC 2.7.1.202). Catalysed by fructose PTS system EIIBC or EIIC component: ACPFMA_24325.
CTP <=> CMP. CTP + H2O <=> CMP + Diphosphate (R00515, EC 3.6.1.9, 3.6.1.-). Catalysed by nucleoside triphosphate diphosphatase: mazG; nucleoside triphosphate pyrophosphatase: ACPFMA_23735.
CMP <=> Cytosine. CMP + H2O <=> Cytosine + D-Ribose 5-phosphate (R00510, EC 3.2.2.10). Catalysed by pyrimidine/purine-5'-nucleotide nucleosidase: ppnN.
CMP <=> Cytidine. CMP + H2O <=> Cytidine + Orthophosphate (R00511, EC 3.1.3.5). Catalysed by 5'/3'-nucleotidase: surE.
CDP <=> CMP. ATP + CMP <=> ADP + CDP (R00512, EC 2.7.4.25). Catalysed by CMP/dCMP kinase: cmk (ACPFMA_07450).
dCTP <=> dUTP. dCTP + H2O <=> dUTP + Ammonia (R02325, EC 3.5.4.13). Catalysed by dCTP deaminase: dcd (ACPFMA_06395).
dUDP <=> dUMP. ATP + dUMP <=> ADP + dUDP (R02098, EC 2.7.4.9). Catalysed by dTMP kinase: tmk.
Chitobiose <=> N-Acetyl-D-glucosamine. Chitobiose + H2O <=> 2 N-Acetyl-D-glucosamine (R00022, EC 3.2.1.52). Catalysed by beta-N-acetylhexosaminidase: nagZ (ACPFMA_08910).
Uroporphyrinogen I <=> Coproporphyrinogen I. Uroporphyrinogen I <=> Coproporphyrinogen I + 4 CO2 (R04972, EC 4.1.1.37). Catalysed by uroporphyrinogen decarboxylase: hemE.
Heme <=> Heme O. Heme + H2O + trans,trans-Farnesyl diphosphate <=> Heme O + Diphosphate (R07411, EC 2.5.1.141). Catalysed by heme o synthase: cyoE (ACPFMA_00305), cyoE (ACPFMA_24210).
Hydroxyproline <=> L-1-Pyrroline-3-hydroxy-5-carboxylate. Hydroxyproline + NAD+ <=> L-1-Pyrroline-3-hydroxy-5-carboxylate + NADH + H+ (R03291, EC 1.5.1.2). Catalysed by pyrroline-5-carboxylate reductase: proC.
Hydroxyproline <=> L-1-Pyrroline-3-hydroxy-5-carboxylate. Hydroxyproline + NADP+ <=> L-1-Pyrroline-3-hydroxy-5-carboxylate + NADPH + H+ (R03293, EC 1.5.1.2). Catalysed by pyrroline-5-carboxylate reductase: proC.
alpha-D-Ribose 1-phosphate <=> D-Ribose 5-phosphate (R01057, EC 5.4.2.2). Catalysed by phosphoglucomutase: pgm.
UMP <=> UTP. UTP + H2O <=> UMP + Diphosphate (R00662, EC 3.6.1.9, 3.6.1.-). Catalysed by nucleoside triphosphate diphosphatase: mazG; nucleoside triphosphate pyrophosphatase: ACPFMA_23735.
UMP <=> Uridine. UMP + H2O <=> Uridine + Orthophosphate (R00963, EC 3.1.3.5). Catalysed by 5'/3'-nucleotidase: surE.
UMP <=> Uracil. UMP + Diphosphate <=> Uracil + 5-Phospho-alpha-D-ribose 1-diphosphate (R00966, EC 2.4.2.9). Catalysed by uracil phosphoribosyltransferase: upp (ACPFMA_24705); pyrimidine operon attenuation protein / uracil phosphoribosyltransferase: pyrR (ACPFMA_26645).
UMP <=> Uracil. UMP + H2O <=> Uracil + D-Ribose 5-phosphate (R12955, EC 3.2.2.10). Catalysed by pyrimidine/purine-5'-nucleotide nucleosidase: ppnN.
Thiamin diphosphate <=> Thiamin monophosphate. Thiamin diphosphate + H2O <=> Thiamin monophosphate + Orthophosphate (R00615, EC 3.6.1.-). Catalysed by ribosome biogenesis GTPase / thiamine phosphate phosphatase: rsgA.
Thiamin diphosphate <=> Thiamin triphosphate. Thiamin diphosphate + ADP <=> Thiamin triphosphate + AMP (R11319, EC 2.7.4.3). Catalysed by adenylate kinase: adk.
Inositol 1-phosphate <=> myo-Inositol. Inositol 1-phosphate + H2O <=> myo-Inositol + Orthophosphate (R01185, EC 3.1.3.25). Catalysed by myo-inositol-1(or 4)-monophosphatase: suhB.
Menaquinone <=> Menaquinol. Menaquinone + H+ + NADH <=> Menaquinol + NAD+ (R02964, EC 1.6.5.2). Catalysed by NAD(P)H dehydrogenase (quinone): wrbA (ACPFMA_06855).
4-Hydroxybenzoate <=> 3,4-Dihydroxybenzoate. 4-Hydroxybenzoate + Oxygen + NADPH + H+ <=> 3,4-Dihydroxybenzoate + NADP+ + H2O (R01298, EC 1.14.13.2). Catalysed by p-hydroxybenzoate 3-monooxygenase: pobA (ACPFMA_27580).
2-Polyprenyl-6-methoxyphenol <=> 2-Polyprenyl-6-methoxy-1,4-benzoquinone. 2-Polyprenyl-6-methoxyphenol + Oxygen <=> 2-Polyprenyl-6-methoxy-1,4-benzoquinone + H2O (R08773, EC 1.14.13.-). Catalysed by 2-octaprenyl-6-methoxyphenol hydroxylase: ubiH.
Links Ubiquinol and Ubiquinone. 2 Ubiquinol + Oxygen + 4 H+ <=> 2 Ubiquinone + 2 H2O + 4 H+ (R11325, EC 7.1.1.7). Catalysed by cytochrome bd ubiquinol oxidase subunit II: cydB (ACPFMA_25190).
Links Ubiquinol and Ubiquinone. 2 Ubiquinol + Oxygen + 8 H+ <=> 2 Ubiquinone + 2 H2O + 8 H+ (R11335, EC 7.1.1.3). Catalysed by cytochrome o ubiquinol oxidase subunit I: cyoB (ACPFMA_17230), cyoB (ACPFMA_24225).
meso-2,6-Diaminoheptanedioate <=> UDP-N-acetylmuramoyl-L-alanyl-gamma-D-glutamyl-meso-2,6-diaminopimelate. ATP + UDP-N-acetylmuramoyl-L-alanyl-D-glutamate + meso-2,6-Diaminoheptanedioate <=> ADP + Orthophosphate + UDP-N-acetylmuramoyl-L-alanyl-gamma-D-glutamyl-meso-2,6-diaminopimelate (R02788, EC 6.3.2.13). Catalysed by UDP-N-acetylmuramoyl-L-alanyl-D-glutamate--2,6-diaminopimelate ligase: ACPFMA_05305.
UDP-N-acetylmuramoyl-L-alanyl-D-glutamyl-6-carboxy-L-lysyl-D-alanyl-D-alanine <=> Undecaprenyl-diphospho-N-acetylmuramoyl-L-alanyl-D-glutamyl-meso-2,6-diaminopimeloyl-D-alanyl-D-alanine. UDP-N-acetylmuramoyl-L-alanyl-D-glutamyl-6-carboxy-L-lysyl-D-alanyl-D-alanine + di-trans,poly-cis-Undecaprenyl phosphate <=> UMP + Undecaprenyl-diphospho-N-acetylmuramoyl-L-alanyl-D-glutamyl-meso-2,6-diaminopimeloyl-D-alanyl-D-alanine (R05630, EC 2.7.8.13). Catalysed by phospho-N-acetylmuramoyl-pentapeptide-transferase: mraY (ACPFMA_05315).
Undecaprenyl-diphospho-N-acetylmuramoyl-L-alanyl-D-glutamyl-meso-2,6-diaminopimeloyl-D-alanyl-D-alanine <=> Undecaprenyl-diphospho-N-acetylmuramoyl-(N-acetylglucosamine)-L-alanyl-D-glutamyl-meso-2,6-diaminopimeloyl-D-alanyl-D-alanine. Undecaprenyl-diphospho-N-acetylmuramoyl-L-alanyl-D-glutamyl-meso-2,6-diaminopimeloyl-D-alanyl-D-alanine + UDP-N-acetyl-alpha-D-glucosamine <=> Undecaprenyl-diphospho-N-acetylmuramoyl-(N-acetylglucosamine)-L-alanyl-D-glutamyl-meso-2,6-diaminopimeloyl-D-alanyl-D-alanine + UDP (R05032, EC 2.4.1.227). Catalysed by UDP-N-acetylglucosamine--N-acetylmuramyl-(pentapeptide) pyrophosphoryl-undecaprenol N-acetylglucosamine transferase: murG (ACPFMA_05330).
UDP-glucose <=> D-Glucose 1-phosphate. UDP-glucose + H2O <=> UMP + D-Glucose 1-phosphate (R00287, EC 3.6.1.9). Catalysed by nucleoside triphosphate diphosphatase: mazG.
UDP-glucose <=> Cellulose. UDP-glucose + Cellulose <=> UDP + Cellulose (R02889, EC 2.4.1.12). Catalysed by cellulose synthase (UDP-forming): bcsA (ACPFMA_14620).
Cellobiose <=> D-Glucose. Cellobiose + H2O <=> 2 D-Glucose (R00306, EC 3.2.1.21). Catalysed by beta-glucosidase: bglX.
Cellodextrin <=> Cellobiose. Cellodextrin + (n-2) H2O <=> (n-2) D-Glucose + Cellobiose (R02887, EC 3.2.1.21). Catalysed by beta-glucosidase: bglX.
beta-D-Glucoside <=> D-Glucose. beta-D-Glucoside + H2O <=> D-Glucose + ROH (R03527, EC 3.2.1.21). Catalysed by beta-glucosidase: bglX.
D-Glucarate <=> 5-Dehydro-4-deoxy-D-glucarate. D-Glucarate <=> 5-Dehydro-4-deoxy-D-glucarate + H2O (R02752, EC 4.2.1.40). Catalysed by glucarate dehydratase: gudD (ACPFMA_11865).
5-Dehydro-4-deoxy-D-glucarate <=> 2,5-Dioxopentanoate. 5-Dehydro-4-deoxy-D-glucarate <=> 2,5-Dioxopentanoate + H2O + CO2 (R02279, EC 4.2.1.41). Catalysed by 5-dehydro-4-deoxyglucarate dehydratase: kdgD (ACPFMA_02495).
D-Glucarate <=> 2-Dehydro-3-deoxy-D-glucarate. D-Glucarate <=> 2-Dehydro-3-deoxy-D-glucarate + H2O (R08056, EC 4.2.1.40). Catalysed by glucarate dehydratase: gudD.
Toluate <=> cis-1,2-Dihydroxy-4-methylcyclohexa-3,5-diene-1-carboxylate. Toluate + Oxygen + NADPH + H+ <=> cis-1,2-Dihydroxy-4-methylcyclohexa-3,5-diene-1-carboxylate + NADP+ (R05291, EC 1.14.12.-). Catalysed by benzoate/toluate 1,2-dioxygenase subunit alpha: benA; benzoate/toluate 1,2-dioxygenase subunit beta: benB; benzoate/toluate 1,2-dioxygenase reductase component: benC.
Indolepyruvate <=> Indole-3-acetaldehyde. Indolepyruvate <=> Indole-3-acetaldehyde + CO2 (R01974, EC 4.1.1.74). Catalysed by indolepyruvate decarboxylase: ACPFMA_18150.
(Indol-3-yl)acetamide <=> Indole-3-acetate. (Indol-3-yl)acetamide + H2O <=> Indole-3-acetate + Ammonia (R03096, EC 3.5.1.4). Catalysed by amidase: ACPFMA_11830.
(Indol-3-yl)acetamide <=> 3-Indoleacetonitrile. (Indol-3-yl)acetamide <=> 3-Indoleacetonitrile + H2O (R04020, EC 4.2.1.84). Catalysed by nitrile hydratase subunit alpha: nthA (ACPFMA_11835); nitrile hydratase subunit beta: nthB (ACPFMA_11840).
3-Indoleacetonitrile <=> Indole-3-acetate. 3-Indoleacetonitrile + 2 H2O <=> Indole-3-acetate + Ammonia (R03093, EC 3.5.5.1). Catalysed by nitrilase: ACPFMA_14010.
4-Hydroxybenzoyl-CoA <=> 4-Hydroxybenzoate. 4-Hydroxybenzoyl-CoA + H2O <=> 4-Hydroxybenzoate + CoA (R01301, EC 3.1.2.23). Catalysed by 4-hydroxybenzoyl-CoA thioesterase: ybgC (ACPFMA_22235).
Phenylacetyl-CoA <=> Phenylacetic acid. Phenylacetyl-CoA + H2O <=> Phenylacetic acid + CoA (R09840, EC 3.1.2.-). Catalysed by acyl-CoA thioesterase: paaI (ACPFMA_13805).
